One subsystem of AGORA2 Shigella flexneri K 272, a genome-scale metabolic model of Shigella flexneri K 272, version 2.01: 74 reactions and 41 genes.

reaction | equation | compartment | EC | gene rule | PMID
2,3-Cyclic UMP 3-nucleotidohydrolase | 2,3-cyclic UMP(1-) + H2O => 3-UMP(2-) + H+ | cytosol | 3.1.4.16 | SFK272_RS00720 | -
2,3-Cyclic CMP 3-nucleotidohydrolase | 2,3-Cyclic CMP + H2O => 3-cmp + H+ | cytosol | 3.1.4.16 | SFK272_RS00720 | -
2,3-Cyclic AMP 3-nucleotidohydrolase | 2,3-Cyclic AMP + H2O => 3-AMP(2-) + H+ | cytosol | 3.1.4.16 | SFK272_RS00720 | -
2,3-Cyclic GMP 3-nucleotidohydrolase | 2,3-Cyclic GMP + H2O => 3-GMP + H+ | cytosol | 3.1.4.16 | SFK272_RS00720 | -
Adenylate Kinase | AMP + ATP <=> 2 ADP | cytosol | 2.7.4.3 | 766148.3.764_17.peg | -
adenylate kinase (Inorganic triphosphate) | AMP + triphosphate(5-) <=> ADP + Diphosphate | cytosol | 2.7.4.3 | SFK272_RS03645 | -
Adentylate Kinase (GTP) | AMP + GTP <=> ADP + GDP | cytosol | 2.7.4.10, 2.7.4.4 | 766148.3.764_17.peg | -
Adenylate Cyclase | ATP => 3,5-cyclic AMP(1-) + Diphosphate | cytosol | 4.6.1.1 | (SFK272_RS18775 or SFK272_RS21355) or (SFK272_RS21355 or SFK272_RS18775) | -
ADPribose Diphosphatase | ADPribose + H2O => AMP + 2 H+ + alpha-D-Ribose 5-phosphate | cytosol | 3.6.1.13 | SFK272_RS18620 | -
Ap4A hydrolase | P(1),P(4)-bis(5-adenosyl) tetraphosphate(4-) + H2O => 2 ADP + 2 H+ | cytosol | 3.6.1.41 | SFK272_RS01890 | -
3, 5-Bisphosphate Nucleotidase | H2O + adenosine 3,5-bismonophosphate(4-) => AMP + phosphate | cytosol | 3.1.3.7, 3.1.3.97 | SFK272_RS00725 | -
ATPcytidine 5-Phosphotransferase | ATP + Cytidine => ADP + CMP + H+ | cytosol | 2.7.1.213, 2.7.1.48 | SFK272_RS13385 | -
cytidine kinase (GTP) | Cytidine + GTP => CMP + GDP + H+ | cytosol | 2.7.1.213, 2.7.1.48 | SFK272_RS13385 | -
Cytidylate Kinase (CMP) | ATP + CMP <=> ADP + CDP | cytosol | 2.7.4.14, 2.7.4.25 | SFK272_RS06745 | -
adenylate kinase (CTP) | AMP + CTP <=> ADP + CDP | cytosol | - | 766148.3.764_17.peg | -
Nucleoside-Diphosphate Kinase (ATP:CDP) | ATP + CDP <=> ADP + CTP | cytosol | 2.7.4.6 | SFK272_RS15960 | -
dCTP deaminase | CTP + H2O + H+ => Ammonium + UTP | cytosol | 3.5.4.13 | SFK272_RS13380 | -
CTP Synthase (NH3) | ATP + Ammonium + UTP => ADP + CTP + 2 H+ + phosphate | cytosol | 6.3.4.2 | SFK272_RS17430 | -
ribonucleoside-triphosphate reductase (CTP) | CTP + Reduced thioredoxin => dCTP + H2O + Oxidized thioredoxin | cytosol | 1.17.4.2 | SFK272_RS00860 | -
adenylate kinase (dCTP) | AMP + dCTP <=> ADP + dCDP | cytosol | - | 766148.3.764_17.peg | -
Cytidylate Kinase (dCMP) | ATP + dCMP <=> ADP + dCDP | cytosol | 2.7.4.13, 2.7.4.14, 2.7.4.25 | SFK272_RS06745 | -
Nucleoside-Diphosphate Kinase (ATP:dCDP) | ATP + dCDP <=> ADP + dCTP | cytosol | 2.7.4.6 | SFK272_RS15960 | -
dCTP deaminase | dCTP + H2O + H+ => dUTP + Ammonium | cytosol | 3.5.4.13 | SFK272_RS13380 | -
adenylate kinase (dUTP) | AMP + dUTP <=> ADP + dUDP | cytosol | - | 766148.3.764_17.peg | -
Nucleoside-Diphosphate Kinase (ATP:dUDP) | ATP + dUDP <=> ADP + dUTP | cytosol | 2.7.4.6 | SFK272_RS15960 | -
UTPcytidine 5-phosphotransferase | Cytidine + UTP => CMP + H+ + UDP | cytosol | 2.7.1.48 | SFK272_RS13385 | -
Nucleoside-Diphosphate Kinase (ATP:UDP) | ATP + UDP <=> ADP + UTP | cytosol | 2.7.4.6 | 766148.3.3302_16.peg | -
ribonucleoside-triphosphate reductase (UTP) | Reduced thioredoxin + UTP => dUTP + H2O + Oxidized thioredoxin | cytosol | 1.17.4.2 | SFK272_RS00860 | -
Uridine triphosphate:AMP phosphotransferase | AMP + UTP <=> ADP + UDP | cytosol | 2.7.4.10 | 766148.3.764_17.peg | -
Ribonucleoside-Diphosphate Reductase (CDP) | CDP + Reduced thioredoxin => dCDP + H2O + Oxidized thioredoxin | cytosol | 1.17.4.1 | SFK272_RS14625 or (SFK272_RS16815 and SFK272_RS16810 and SFK272_RS16820) or SFK272_RS14620 | -
Deoxyguanylate Kinase (dGMP:ATP) | ATP + dGMP <=> ADP + dGDP | cytosol | 2.7.4.12, 2.7.4.13, 2.7.4.8 | SFK272_RS00170 or SFK272_RS22440 | -
adenylate kinase (dGTP) | AMP + dGTP <=> ADP + dGDP | cytosol | - | 766148.3.764_17.peg | -
Nucleoside-Diphosphate Kinase (ATP:dGDP) | ATP + dGDP <=> ADP + dGTP | cytosol | 2.7.4.6 | SFK272_RS15960 | -
Deoxyuridine Kinase (ATP:Deoxyuridine) | ATP + Deoxyuridine => ADP + dUMP + H+ | cytosol | 2.7.1.145, 2.7.1.21 | SFK272_RS08895 | -
Thymidylate Synthase | dUMP + 5,10-Methylenetetrahydrofolate => 7,8-Dihydrofolate + dTMP | cytosol | 2.1.1.45 | 766148.3.3400_20.peg | -
DTMP Kinase | ATP + dTMP => ADP + dTDP | cytosol | 2.7.4.12, 2.7.4.13, 2.7.4.9 | SFK272_RS07850 | -
adenylate kinase (dTTP) | AMP + dTTP <=> ADP + dTDP | cytosol | - | 766148.3.764_17.peg | -
Nucleoside-Diphosphate Kinase (ATP:dTDP) | ATP + dTDP <=> ADP + dTTP | cytosol | 2.7.4.6 | SFK272_RS15960 | -
Deoxyuridine Phosphorylase | Deoxyuridine + phosphate <=> 2-Deoxy-D-ribose 1-phosphate + uracil | cytosol | 2.4.2.1, 2.4.2.2, 2.4.2.3, 2.4.2.4 | SFK272_RS01535 | -
guanosine-5-triphosphate,3-diphosphate diphosphatase | Guanosine 3-diphosphate 5-triphosphate + H2O => H+ + phosphate + Guanosine 3,5-bis(diphosphate) | cytosol | 3.6.1.40 | SFK272_RS21515 | -
guanosine-3,5-bis(diphosphate) 3-diphosphatase | H2O + Guanosine 3,5-bis(diphosphate) => GDP + Diphosphate | cytosol | 3.1.7.2 | SFK272_RS17440 or SFK272_RS22430 | -
Inosine hydrolase | H2O + Inosine => Hypoxanthine + D-ribose | cytosol | 3.2.2.8 | SFK272_RS01775 | -
Nucleoside-Diphosphate Kinase (ATP:GDP) | ATP + GDP <=> ADP + GTP | cytosol | 2.7.4.6 | SFK272_RS15960 | -
5-Nucleotidase (dAMP) | dAMP(2-) + H2O => 2-deoxyadenosine + phosphate | cytosol | 3.1.3.5, 3.1.3.89 | SFK272_RS03675 | -
Deoxyadenosine Deaminase | 2-deoxyadenosine + H2O + H+ => Deoxyinosine + Ammonium | cytosol | 3.5.4.4 | SFK272_RS11170 | -
5-Nucleotidase (AMP) | AMP + H2O => Adenosine + phosphate | cytosol | 3.1.3.5 | SFK272_RS03675 | -
Purine-Nucleoside Phosphorylase (Adenosine) | Adenosine + phosphate <=> Adenine + alpha-D-Ribose 1-phosphate | cytosol | 2.4.2.1 | SFK272_RS01535 | -
adenine deaminase | Adenine + H2O + H+ => Hypoxanthine + Ammonium | cytosol | 3.5.4.2 | SFK272_RS22185 | -
Purine-Nucleoside Phosphorylase (Xanthosine) | phosphate + xanthosine <=> alpha-D-Ribose 1-phosphate + Xanthine | cytosol | 2.4.2.-, 2.4.2.1 | SFK272_RS01535 | -
5-Nucleotidase (dGMP) | dGMP + H2O => Deoxyguanosine + phosphate | cytosol | 3.1.3.5, 3.1.3.89 | SFK272_RS03675 | -
Ribonucleoside-Diphosphate Reductase (ADP) | ADP + Reduced thioredoxin => dADP + H2O + Oxidized thioredoxin | cytosol | 1.17.4.1 | SFK272_RS14625 or (SFK272_RS16815 and SFK272_RS16810 and SFK272_RS16820) or SFK272_RS14620 | -
adenylate kinase (dATP) | AMP + dATP <=> ADP + dADP | cytosol | - | 766148.3.764_17.peg | -
guanylate kinase (GMPdATP) | dATP + GMP <=> dADP + GDP | cytosol | 2.7.4.8 | SFK272_RS00170 or SFK272_RS22440 | -
Nucleoside-Diphosphate Kinase (ATP:dADP) | ATP + dADP <=> ADP + dATP | cytosol | 2.7.4.6 | SFK272_RS15960 | -
ATP:AMP Phosphotransferase Ec:2.7.4.11 | ATP + dAMP(2-) <=> ADP + dADP | cytosol | 2.7.4.11 | SFK272_RS03645 | -
Ribonucleoside-Diphosphate Reductase (GDP) | GDP + Reduced thioredoxin => dGDP + H2O + Oxidized thioredoxin | cytosol | 1.17.4.1 | SFK272_RS14625 or (SFK272_RS16810 and SFK272_RS16820 and SFK272_RS16815) or SFK272_RS14620 | -
Ribonucleoside-Diphosphate Reductase (UDP) | Reduced thioredoxin + UDP => dUDP + H2O + Oxidized thioredoxin | cytosol | 1.17.4.1 | SFK272_RS14625 or (SFK272_RS16815 and SFK272_RS16820 and SFK272_RS16810) or SFK272_RS14620 | -
ribonucleoside-triphosphate reductase (ATP) | ATP + Reduced thioredoxin => dATP + H2O + Oxidized thioredoxin | cytosol | 1.17.4.2 | SFK272_RS00860 | -
ribonucleoside-triphosphate reductase (GTP) | GTP + Reduced thioredoxin => dGTP + H2O + Oxidized thioredoxin | cytosol | 1.17.4.2 | SFK272_RS00860 | -
Sulfate Adenylyltransferase | ATP + H+ + sulfate => 5-adenylyl sulfate(2-) + Diphosphate | cytosol | 2.7.7.4 | 766148.3.3575_9.peg or 766148.3.3576_10.peg | -
Adenylyl-Sulfate Kinase | 5-adenylyl sulfate(2-) + ATP => ADP + H+ + Phosphoadenosine phosphosulfate | cytosol | 2.7.1.25 | 766148.3.3574.peg | -
Thymidine Kinase (ATP:Thymidine) | ATP + Thymidine => ADP + dTMP + H+ | cytosol | 2.7.1.145, 2.7.1.21 | SFK272_RS08895 | -
UMP Kinase | ATP + UMP <=> ADP + UDP | cytosol | 2.7.4.14, 2.7.4.22, 2.7.4.4 | - | -
Adenylosuccinate Synthase | L-aspartate + GTP + IMP => N6-(1,2-Dicarboxyethyl)-AMP + GDP + 2 H+ + phosphate | cytosol | 6.3.4.4 | 766148.3.115.peg or 766148.3.116.peg | -
ITPcytidine 5-phosphotransferase | Cytidine + ITP(3-) => CMP + H+ + IDP(3-) | cytosol | 2.7.4.14 | SFK272_RS06745 | -
Nucleoside-Diphosphate Kinase (ATP:IDP) | ATP + IDP(3-) <=> ADP + ITP(3-) | cytosol | 2.7.4.6 | SFK272_RS15960 | -
Guanylate Kinase (GMP:ATP) | ATP + GMP <=> ADP + GDP | cytosol | 2.7.4.8 | SFK272_RS00170 or SFK272_RS22440 | -
GMP Reductase | GMP + 2 H+ + NADPH => IMP + NADP+ + Ammonium | cytosol | 1.7.1.7 | 766148.3.462.peg | -
IMP Dehydrogenase | H2O + IMP + NAD+ => H+ + NADH + Xanthosine 5-phosphate | cytosol | 1.1.1.205 | SFK272_RS15910 | -
GMP Synthase | ATP + L-glutamine + H2O + Xanthosine 5-phosphate => AMP + L-glutamate + GMP + 2 H+ + Diphosphate | cytosol | 6.3.5.2 | 766148.3.3292_17.peg | -
5-Nucleotidase (GMP) | GMP + H2O => Guanosine + phosphate | cytosol | 3.1.3.5 | SFK272_RS03675 | -
Guanosine ribohydrolase | Guanosine + H2O => Guanine + D-ribose | cytosol | 3.2.2.1 | SFK272_RS01775 | -
5-Nucleotidase (XMP) | H2O + Xanthosine 5-phosphate => phosphate + xanthosine | cytosol | 3.1.3.5 | SFK272_RS03675 | -
Xanthosine hydrolase | H2O + xanthosine => D-ribose + Xanthine | cytosol | 3.2.2.8 | SFK272_RS01775 | -

Genes: SFK272_RS00720, SFK272_RS22185, 766148.3.764_17.peg, SFK272_RS03645, SFK272_RS18775, SFK272_RS21355, SFK272_RS18620, 766148.3.3574.peg, 766148.3.115.peg, 766148.3.116.peg, SFK272_RS01890, SFK272_RS00725, SFK272_RS17430, SFK272_RS13385, SFK272_RS06745, SFK272_RS11170, SFK272_RS13380, SFK272_RS00170, SFK272_RS22440, SFK272_RS07850, SFK272_RS08895, SFK272_RS01535, 766148.3.462.peg, 766148.3.3292_17.peg, SFK272_RS01775, SFK272_RS21515, SFK272_RS15910, SFK272_RS15960, 766148.3.3302_16.peg, SFK272_RS03675, SFK272_RS17440, SFK272_RS22430, SFK272_RS14625, SFK272_RS16815, SFK272_RS16810, SFK272_RS16820, SFK272_RS14620, SFK272_RS00860, 766148.3.3575_9.peg, 766148.3.3576_10.peg, 766148.3.3400_20.peg

Subsystem: Nucleotide interconversion